Pathway: Homologous recombination - Cellvibrio sp. PSBB023
KEGG pathway ceb03440
Organism: Cellvibrio sp. PSBB023 (Prokaryotes > Bacteria > other Gammaproteobacteria > Cellvibrio)
The steps and any description are KEGG's general ones. This genome's genes are matched to them by orthology.
Class: Genetic Information Processing > Replication and repair

Homologous recombination (HR) is essential for the accurate repair of DNA double-strand breaks (DSBs), potentially lethal lesions. HR takes place in the late S-G2 phase of the cell cycle and involves the generation of a single-stranded region of DNA, followed by strand invasion, formation of a Holliday junction, DNA synthesis using the intact strand as a template, branch migration and resolution. It is investigated that RecA/Rad51 family proteins play a central role. The breast cancer susceptibility protein Brca2 and the RecQ helicase BLM (Bloom syndrome mutated) are tumor suppressors that maintain genome integrity, at least in part, through HR.

## Genes
* B0D95_07400: single-stranded-DNA-specific exonuclease RecJ [K07462; EC 3.1.-.-]
* B0D95_18135: single-stranded DNA-binding protein [K03111]
* B0D95_18395: hypothetical protein [K03111]
* B0D95_14795: DNA replication/repair protein RecF [K03629]
* B0D95_08455: DNA repair protein RecO [K03584]
* B0D95_05915: recombination protein RecR [K06187]
* B0D95_06895: recombinase RecA [K03553]
* B0D95_15555: DNA polymerase I [K02335; EC 2.7.7.7]
* B0D95_01225: Holliday junction branch migration protein RuvA [K03550]
* B0D95_01230: Holliday junction branch migration DNA helicase RuvB [K03551; EC 5.6.2.4]
* B0D95_01220: crossover junction endodeoxyribonuclease RuvC [K01159; EC 3.1.21.10]
* B0D95_00600: transcriptional regulator [K03655; EC 5.6.2.4]
* B0D95_12940: transcriptional regulator [K03655; EC 5.6.2.4]
* B0D95_13950: transcriptional regulator [K03655; EC 5.6.2.4]
* B0D95_15485: ATP-dependent DNA helicase RecG [K03655; EC 5.6.2.4]
* B0D95_01720: DNA polymerase III subunit alpha [K02337; EC 2.7.7.7]
* B0D95_14790: DNA polymerase III subunit beta [K02338; EC 2.7.7.7]
* B0D95_05925: DNA polymerase III subunit gamma/tau [K02343; EC 2.7.7.7]
* B0D95_17400: DNA polymerase III subunit delta [K02340; EC 2.7.7.7]
* B0D95_05395: DNA polymerase III subunit delta' [K02341; EC 2.7.7.7]
* B0D95_05245: DNA polymerase III subunit epsilon [K02342; EC 2.7.7.7]
* B0D95_09050: DNA polymerase III subunit epsilon [K02342; EC 2.7.7.7]
* B0D95_03210: DNA polymerase III subunit chi [K02339; EC 2.7.7.7]
* B0D95_12000: primosomal protein N' [K04066; EC 5.6.2.4]
